# Ascorbate and aldarate metabolism - Halomonas sp. SF2003
KEGG pathway haf00053
Organism: Halomonas sp. SF2003 (Prokaryotes > Bacteria > other Gammaproteobacteria > Halomonas)
Genes are placed on KEGG's reference pathway by orthology. The organism may not use every step.
Class: Metabolism > Carbohydrate metabolism

UDP-GlcA/GalA biosynthesis, UDP-Glc => UDP-GlcA => UDP-GalA (module M00999, complete in this genome)
1) UDP-glucose => UDP-glucuronate. UDP-glucose + H2O + 2 NAD+ <=> UDP-glucuronate + 2 NADH + 2 H+ (R00286, EC 1.1.1.22). Catalysed by UDPglucose 6-dehydrogenase: C8233_00165, C8233_02400, C8233_16465, C8233_17115, C8233_17830.
2) UDP-glucuronate <=> UDP-D-galacturonate (R01385, EC 5.1.3.6). Catalysed by UDP-glucuronate 4-epimerase: C8233_04975.

Further reactions
L-Gulonate <=> L-Gulono-1,4-lactone. L-Gulono-1,4-lactone + H2O <=> L-Gulonate (R02933, EC 3.1.1.17). Catalysed by gluconolactonase: C8233_04695.
D-Glucuronolactone <=> D-Glucarate. D-Glucuronolactone + NAD+ + 2 H2O <=> D-Glucarate + NADH + H+ (R02957, EC 1.2.1.3). Catalysed by aldehyde dehydrogenase (NAD+): C8233_00470, C8233_04465.
2,5-Dioxopentanoate <=> 2-Oxoglutarate. 2,5-Dioxopentanoate + NADP+ + H2O <=> 2-Oxoglutarate + NADPH + H+ (R00264, EC 1.2.1.26, 1.2.1.3). Catalysed by aldehyde dehydrogenase (NAD+): C8233_00470, C8233_04465; 2,5-dioxopentanoate dehydrogenase: C8233_00395, C8233_04735, C8233_17670.
L-Lyxonate => 2-Dehydro-3-deoxy-L-arabinonate. L-Lyxonate <=> 2-Dehydro-3-deoxy-L-arabinonate + H2O (R12761, EC 4.2.1.176). Catalysed by L-lyxonate dehydratase: C8233_17710.
L-Arabinonate <=> 2-Dehydro-3-deoxy-L-arabinonate. L-Arabinonate <=> 2-Dehydro-3-deoxy-L-arabinonate + H2O (R02522, EC 4.2.1.25). Catalysed by L-arabonate dehydrase: C8233_04680.

Modules complete in this genome
UDP-GlcA/GalA biosynthesis, UDP-Glc => UDP-GlcA => UDP-GalA (M00999)
